MetaCyc:photorespiration I in Arabidopsis thaliana
Subsystem of Model Exported from COBRA Toolbox (emilpaulitz/PCM), a genome-scale metabolic model of Arabidopsis thaliana. It holds 4 reactions and 7 genes.

reaction | equation | compartment | EC | gene rule | PMID
RBO_h: RuBisCO | O2, oxygen + Ribulose 1,5-bisphosphate + 3 rubisco carboxylation/oxygenation constraint => 2 H+, proton + 3-Phosphoglycerate + 2-Phosphoglycolate | chloroplast | 4.1.1.39 | (rbcL_GeneID:65340035_ribulose and RBCS1A) or (rbcL_GeneID:65340035_ribulose and RBCS3B) or (rbcL_GeneID:65340035_ribulose and RBCS2B) or (rbcL_GeneID:65340035_ribulose and RBCS1B) | -
R01334: 2-phosphoglycolate phosphohydrolase | H2O, water + 2-Phosphoglycolate => Orthophosphate + Glycolate | chloroplast | 3.1.3.18 | LOC120071250 or lcl_NC_052350.1_prot_XP_038879336.1_1311 | -
R01388: D-glycerate:NAD+ 2-oxidoreductase | NADH + Hydroxypyruvate => NAD+ + Glycerate | chloroplast | 1.1.1.26, 1.1.1.29, 1.1.1.81 | - | -
GCEAK_h: GCEA kinase | Adenosine 5-triphosphate + Glycerate => Adenosine 5-diphosphate + H+, proton + 3-Phosphoglycerate | chloroplast | 2.7.1.31 | - | -

Genes: LOC120071250, lcl_NC_052350.1_prot_XP_038879336.1_1311, rbcL_GeneID:65340035_ribulose, RBCS1A, RBCS3B, RBCS2B, RBCS1B